AGORA2 Lachnobacterium bovis C6A12: genome-scale metabolic model of Lachnobacterium bovis C6A12 (version 2.01)
AGORA2 reconstructs the metabolism of human-associated microbes: drafts from KBase/ModelSEED refined with the DEMETER pipeline (Heinken et al. 2023, PMID 36658342).

The model has 944 reactions, 878 metabolites and 536 genes. Metabolites by compartment: cytoplasm 781, extracellular 97.
Reactions are grouped by the subsystem they have in other AGORA2 strains.

Subsystems (reactions, genes):
- Glycerophospholipid metabolism: 119, 13
- Exchange/demand reaction: 107, 104
- Fatty acid synthesis: 103, 7
- Transport, extracellular: 100, 65
- Nucleotide interconversion: 41, 22
- Cell wall biosynthesis: 39, 23
- Glycolysis/gluconeogenesis: 28, 22
- Valine, leucine, and isoleucine metabolism: 23, 14
- Pyrimidine synthesis: 23, 21
- Vitamin B12 metabolism: 21, 10
- Peptide metabolism: 18, 2
- Methionine and cysteine metabolism: 17, 13
- NAD metabolism: 15, 10
- Folate metabolism: 15, 8
- Terpenoid backbone biosynthesis: 14, 10
- Arginine and proline metabolism: 12, 12
- Pyruvate metabolism: 12, 13
- Starch and sucrose metabolism: 12, 12
- Purine synthesis: 11, 9
- Glycine, serine, alanine, and threonine metabolism: 11, 10
- Pentose phosphate pathway: 11, 13
- CoA synthesis: 10, 7
- Ubiquinone and other terpenoid-quinone biosynthesis: 10, 0
- Histidine metabolism: 10, 11
- Phenylalanine metabolism: 10, 11
- Tryptophan metabolism: 9, 6
- Aminosugar metabolism: 9, 10
- Vitamin B2 metabolism: 9, 9
- Fatty acid oxidation: 8, 4
- Thiamine metabolism: 8, 9
- Vitamin B6 metabolism: 7, 6
- Purine catabolism: 7, 4
- Alanine and aspartate metabolism: 7, 8
- Pyrimidine catabolism: 7, 5
- Butanoate metabolism: 6, 2
- Urea cycle: 6, 5
- Lysine metabolism: 5, 4
- Plant polysaccharide degradation: 5, 5
- Galactose metabolism: 5, 5
- Glutamate metabolism: 5, 8
- Nucleotide salvage pathway: 4, 3
- Cholesterol metabolism: 4, 3
- Fructose and mannose metabolism: 4, 4
- Unassigned: 4, 4
- Citric acid cycle: 3, 2
- Propanoate metabolism: 3, 3
- Tyrosine metabolism: 3, 5
- Glutathione metabolism: 2, 2
- Pentose and glucuronate interconversions: 2, 2
- Respiration: 2, 13
- Biotin metabolism: 2, 4
- Nucleotide sugar metabolism: 2, 2
- Glyoxylate and dicarboxylate metabolism: 2, 4
- Beta-alanine metabolism: 1, 1
- Benzoate degradation: 1, 1
- Heme synthesis: 1, 1
- tRNA Charging: 1, 1
- Tetrahydrobiopterin metabolism: 1, 1
- Miscellaneous: 1, 0
- Inositol phosphate metabolism: 1, 1
- Oxidative phosphorylation: 1, 1
- Lipopolysaccharide biosynthesis: 1, 2
- ROS detoxification: 1, 2
- Sulfur metabolism: 1, 1
- Reactions with no subsystem: 1, 0